SRR9206123.asm1 (Gibbons-Lab/2021_microbiome_course_data): Folate Metabolism
Organism: an organism or community that the file does not name
16 reactions and 15 genes.
The model file names no subsystems; reactions are grouped by the subsystem or pathway that their identifiers have in BiGG, VMH, KEGG or MetaCyc, so a group may be only a fragment of its pathway.

1. Alkaline phosphatase  Dihydroneopterin (AKP1), EC 3.1.3.1
   2-Amino-4-hydroxy-6-(erythro-1,2,3-trihydroxypropyl)dihydropteridine triphosphate + 3 H2O → Dihydroneopterin + 2 H+ + 3 Phosphate  (cytosol)
   Genes: k141_22_44 or k141_27_8

2. Folate reductase (FOLR2), EC 1.5.1.3
   Folate + NADPH + H+ → 7,8-Dihydrofolate + NADP+  (cytosol)
   Genes: k141_2_133

3. Formimidoyltransferase cyclodeaminase reversible (FTCD), EC 4.3.1.4
   5-Formiminotetrahydrofolate + 2 H+ → 5,10-Methenyltetrahydrofolate + Ammonium  (cytosol)
   Genes: k141_47_13

4. Methenyltetrahydrofolate cyclohydrolase (MTHFC), EC 1.5.1.15, 3.5.4.9
   H2O + 5,10-Methenyltetrahydrofolate ⇌ 10-Formyltetrahydrofolate + H+  (cytosol)
   Genes: k141_2_13

5. Methenyltetrahydrofolate cyclohydrolase (MTHFC_1), EC 1.5.1.15, 3.5.4.9
   H2O + 5,10-Methenyltetrahydrofolate → 10-Formyltetrahydrofolate + H+  (cytosol)
   Genes: k141_2_13

6. Methylenetetrahydrofolate dehydrogenase (NADP) (MTHFD), EC 1.5.1.5
   5,10-Methylenetetrahydrofolate + NADP+ ⇌ 5,10-Methenyltetrahydrofolate + NADPH  (cytosol)
   Genes: k141_2_13

7. Tetrahydrofolate aminomethyltransferase (THFAT), EC 2.1.2.10
   H2O + 5,10-Methenyltetrahydrofolate → 5-Formyltetrahydrofolate + H+  (cytosol)
   Genes: k141_47_58

8. Aminomethyltransferase (FOMETRi), EC 2.1.2.10
   5-Formyltetrahydrofolate + H+ → H2O + 5,10-Methenyltetrahydrofolate  (cytosol)
   Genes: k141_2_208

9. 5-Formyltetrahydrofolate (GLUFT), EC 2.1.2.5
   5-Formyltetrahydrofolate + L-Glutamate → N-Formyl-L-glutamate + 5,6,7,8-Tetrahydrofolate  (cytosol)
   Genes: k141_47_13

10. Formate-tetrahydrofolate ligase (FTHFLi), EC 6.3.4.3
   ATP + Formate + 5,6,7,8-Tetrahydrofolate → 10-Formyltetrahydrofolate + ADP + Phosphate  (cytosol)
   Genes: k141_2_13

11. Glycine Cleavage System (GLYCL), EC 1.4.4.2, 1.8.1.4, 2.1.2.10
   Glycine + NAD+ + 5,6,7,8-Tetrahydrofolate → CO2 + 5,10-Methylenetetrahydrofolate + NADH + Ammonium  (cytosol)
   Genes: k141_46_403 or (k141_2_208 and k141_46_342 and k141_59_172) or (k141_2_208 and k141_46_342 and k141_46_403 and k141_59_172)

12. Methylenetetrahydrofolate dehydrogenase  NAD (MTHFD2i), EC 1.5.1.15
   5,10-Methylenetetrahydrofolate + NAD+ → 5,10-Methenyltetrahydrofolate + NADH  (cytosol)
   Genes: k141_2_13

13. 5 10 methylenetetrahydrofolatereductase  NADPH (MTHFR3), EC 1.5.1.20
   2 H+ + 5,10-Methylenetetrahydrofolate + NADPH → 5-Methyltetrahydrofolate + NADP+  (cytosol)
   Genes: k141_32_139 or k141_32_140

14. Glycolaldehyde dehydrogenase (GCALDD), EC 1.2.1.21
   Glycolaldehyde + H2O + NAD+ → Glycolate + 2 H+ + NADH  (cytosol)

15. 2-amino-4-hydroxy-6-hydroxymethyldihydropteridine diphosphokinase (HPPK)
   2 Amino 4 hydroxy 6 hydroxymethyl 7 8 dihydropteridine + ATP → 2 Amino 4 hydroxy 6 hydroxymethyl 7 8 dihydropteridine diphosphate + AMP + H+  (cytosol)
   Genes: k141_45_101 or k141_45_29

16. Dihydropteroate synthase (FOLD3), EC 2.5.1.15
   2 Amino 4 hydroxy 6 hydroxymethyl 7 8 dihydropteridine diphosphate + 4-Aminobenzoate → Dihydropteroate + Diphosphate  (cytosol)
   Genes: k141_42_204